Path2Models BMID000000142673: Peptidoglycan biosynthesis
Organism: Listeria monocytogenes Finland 1998
13 reactions and 10 genes.
The model assigns no subsystems; reactions are grouped by the KEGG pathway of their KEGG reaction, so a group may be only a fragment of its pathway. Arrows are two-way because the pipeline did not curate directions.

1. UDP-N-acetylmuramoyl-L-alanyl-D-glutamyl-meso-2,6-diaminoheptanedioate:D-alanyl-D-alanine ligase(ADP-forming), EC 6.3.2.10, 6.3.2.15
   H(+) + UDP-N-acetylmuramoyl-L-alanyl-D-glutamyl-6-carboxy-L-lysyl-D-alanyl-D-alanine + ADP + phosphate <=> UDP-N-acetylmuramoyl-L-alanyl-D-gamma-glutamyl-meso-2,6-diaminoheptanedioate(4-) + ATP + D-alanyl-D-alanine  (intracellular)
   Genes: LMLG_1341
   KEGG R04617

2. D-alanine:D-alanine ligase (ADP-forming), EC 6.3.2.4
   H(+) + D-alanyl-D-alanine + ADP + phosphate <=> 2 D-alanine zwitterion + ATP  (intracellular)
   Genes: LMLG_2462
   KEGG R01150

3. UDP-N-acetylmuramoyl-L-alanyl-D-glutamyl-L-lysine:alanyl-D-alanine ligase (ADP-forming), EC 6.3.2.10
   H(+) + ADP + UDP-N-acetyl-alpha-D-muramoyl-L-alanyl-gamma-D-glutamyl-L-lysyl-D-alanyl-D-alanine + phosphate <=> ATP + D-alanyl-D-alanine + UDP-N-acetylmuramoyl-L-alanyl-D-gamma-glutamyl-L-lysine(3-)  (intracellular)
   Genes: LMLG_1341
   KEGG R04573

4. UDP-N-acetylmuramoyl-L-alanyl-D-glutamate:(L)-meso-2,6-diaminoheptanedioate gamma-ligase (ADP-forming), EC 6.3.2.13
   H(+) + UDP-N-acetylmuramoyl-L-alanyl-D-gamma-glutamyl-meso-2,6-diaminoheptanedioate(4-) + ADP + phosphate <=> ATP + meso-2,6-diaminopimelic acid dizwitterion + UDP-N-acetylmuramoyl-L-alanyl-D-glutamate(4-)  (intracellular)
   Genes: LMLG_0392
   KEGG R02788

5. UDP-N-acetylmuramoyl-L-alanine:D-glutamate ligase(ADP-forming), EC 6.3.2.9
   H(+) + ADP + phosphate + UDP-N-acetylmuramoyl-L-alanyl-D-glutamate(4-) <=> UDP-N-acetylmuramoyl-L-alaninate(3-) + ATP + D-glutamate  (intracellular)
   Genes: LMLG_0394
   KEGG R02783

6. UDP-N-acetylmuramate:L-alanine ligase (ADP-forming), EC 6.3.2.8
   H(+) + UDP-N-acetylmuramoyl-L-alaninate(3-) + ADP + phosphate <=> ATP + L-alanine zwitterion + UDP-N-acetyl-alpha-D-muramate  (intracellular)
   Genes: LMLG_1126
   KEGG R03193

7. UDP-N-acetylmuramate:NADP+ oxidoreductase, EC 1.1.1.158
   H(+) + NADH(2-) + UDP-N-acetyl-3-O-(1-carboxylatovinyl)-alpha-D-glucosamine <=> UDP-N-acetyl-alpha-D-muramate + NAD(+)  (intracellular)
   Genes: LMLG_2977
   KEGG R03191

8. UDP-N-acetylmuramate:NADP+ oxidoreductase, EC 1.1.1.158
   H(+) + UDP-N-acetyl-3-O-(1-carboxylatovinyl)-alpha-D-glucosamine + NADPH <=> NADP(+) + UDP-N-acetyl-alpha-D-muramate  (intracellular)
   Genes: LMLG_2977
   KEGG R03192

9. UDP-N-acetyl-D-glucosamine:N-acetyl-alpha-D-muramyl(oyl-L-Ala-gamma-D-Glu-L-Lys-D-Ala-D-Ala)-diphosphoundecaprenol 4-beta-N-acetylglucosaminlytransferase, EC 2.4.1.227
   H(+) + undecaprenyldiphosphonato-N-acetyl-(N-acetylglucosaminyl)muramoyl-L-alanyl-gamma-D-glutamyl-L-lysyl-D-alanyl-D-alanine + UDP <=> undecaprenyldiphosphonato-N-acetylmuramoyl-L-alanyl-D-gamma-glutamyl-L-lysyl-D-alanyl-D-alanine + UDP-N-acetyl-alpha-D-glucosamine(2-)  (intracellular)
   Genes: LMLG_0395
   KEGG R05662, R06173

10. UDPMurAc(oyl-L-Ala-D-gamma-Glu-L-Lys-D-Ala-D-Ala):undecaprenyl-phosphate phospho-N-acetylmuramoyl-pentapeptide-transferase, EC 2.7.8.13
   undecaprenyldiphosphonato-N-acetylmuramoyl-L-alanyl-D-gamma-glutamyl-L-lysyl-D-alanyl-D-alanine + UMP(2-) <=> UDP-N-acetyl-alpha-D-muramoyl-L-alanyl-gamma-D-glutamyl-L-lysyl-D-alanyl-D-alanine + ditrans,octacis-undecaprenyl phosphate  (intracellular)
   Genes: LMLG_0393
   KEGG R05629

11. UDP-N-acetylmuramoyl-L-alanyl-gamma-D-glutamyl-meso-2,6-diaminopimeloyl-D-alanyl-D-alanine:undecaprenyl-phosphate phospho-N-acetylmuramoyl-pentapeptide-transferase, EC 2.7.8.13
   UDP-N-acetylmuramoyl-L-alanyl-D-glutamyl-6-carboxy-L-lysyl-D-alanyl-D-alanine + ditrans,octacis-undecaprenyl phosphate <=> N-acetylmuramoyl-L-alanyl-D-glutamyl-meso-2,6-diaminopimelyl-D-alanyl-D-alanine-diphosphoundecaprenol + UMP(2-)  (intracellular)
   Genes: LMLG_0393
   KEGG R05630

12. UDP-N-acetyl-D-glucosamine:undecaprenyl-diphospho-N-acetylmuramoyl-L-alanyl-gamma-D-glutamyl-meso-2,6-diaminopimeloyl-D-alanyl-D-alanine 4-beta-N-acetylglucosaminlytransferase, EC 2.4.1.227
   H(+) + N-acetylmuramoyl-L-alanyl-D-glutamyl-meso-2,6-diaminopimelyl-D-alanyl-D-alanine-diphosphoundecaprenyl-N-acetylglucosamine + UDP <=> N-acetylmuramoyl-L-alanyl-D-glutamyl-meso-2,6-diaminopimelyl-D-alanyl-D-alanine-diphosphoundecaprenol + UDP-N-acetyl-alpha-D-glucosamine(2-)  (intracellular)
   Genes: LMLG_0395
   KEGG R05032, R06174

13. Phosphoenolpyruvate:UDP-N-acetyl-D-glucosamine 1-carboxyvinyl-transferase, EC 2.5.1.7
   UDP-N-acetyl-alpha-D-glucosamine(2-) + phosphoenolpyruvate <=> UDP-N-acetyl-3-O-(1-carboxylatovinyl)-alpha-D-glucosamine + phosphate  (intracellular)
   Genes: LMLG_1879 or LMLG_2761
   KEGG R00660